KBase model GCF_000739475.1: Pantothenate and CoA biosynthesis
Organism: Borreliella valaisiana Tom4006
12 reactions and 5 genes.
The model file names no subsystems; reactions are grouped by the subsystem or pathway that their identifiers have in BiGG, VMH, KEGG or MetaCyc, so a group may be only a fragment of its pathway.

1. CoA:apo-[acyl-carrier-protein] pantetheinephosphotransferase, EC 2.7.8.-, 2.7.8.7
   CoA + apo-ACP <-> Adenosine 3-5-bisphosphate + ACP  (cytosol)
   Genes: P613_RS00045

2. ATP:pantothenate 4'-phosphotransferase, EC 2.7.1.33
   ATP + PAN <-> ADP + H+ + 4-phosphopantothenate  (cytosol)
   Genes: P613_RS02605

3. (R)-4'-Phosphopantothenate:L-cysteine ligase, EC 6.3.2.5
   CTP + L-Cysteine + 4-phosphopantothenate -> PPi + CMP + 2 H+ + (R)-4'-Phosphopantothenoyl-L-cysteine  (cytosol)
   Genes: P613_RS04080

4. N-[(R)-4'-Phosphopantothenoyl]-L-cysteine carboxy-lyase, EC 4.1.1.36
   H+ + (R)-4'-Phosphopantothenoyl-L-cysteine -> CO2 + Phosphopantetheine  (cytosol)
   Genes: P613_RS04080

5. ATP:pantetheine-4'-phosphate adenylyltransferase, EC 2.7.7.3
   ATP + Phosphopantetheine <-> PPi + Dephospho-CoA  (cytosol)
   Genes: P613_RS03515

6. ATP:dephospho-CoA 3'-phosphotransferase, EC 2.7.1.24
   ATP + Dephospho-CoA -> ADP + CoA + H+  (cytosol)
   Genes: P613_RS02710

7. (R)-4'-Phosphopantothenate:L-cysteine ligase, EC 6.3.2.5, 6.3.2.51
   ATP + L-Cysteine + 4-phosphopantothenate -> PPi + AMP + 2 H+ + (R)-4'-Phosphopantothenoyl-L-cysteine  (cytosol)
   Genes: P613_RS04080

8. pyruvate:pyruvate acetaldehydetransferase (decarboxylating), EC 2.2.1.6
   2 Pyruvate + H+ -> CO2 + ALCTT  (cytosol)

9. 2,3-Dihydroxy-3-methylbutanoate:NADP+ oxidoreductase (isomerizing), EC 1.1.1.86
   NADPH + H+ + ALCTT -> NADP + 2,3-Dihydroxy-isovalerate  (cytosol)

10. 2,3-Dihydroxy-3-methylbutanoate hydro-lyase, EC 4.2.1.9
   2,3-Dihydroxy-isovalerate -> H2O + 3-Methyl-2-oxobutanoate  (cytosol)

11. 5,10-Methylenetetrahydrofolate:3-methyl-2-oxobutanoate hydroxymethyltransferase, EC 2.1.2.11
   H2O + 3-Methyl-2-oxobutanoate + 5-10-Methylenetetrahydrofolate -> Tetrahydrofolate + 2-Dehydropantoate  (cytosol)

12. (R)-Pantoate:NADP+ 2-oxidoreductase, EC 1.1.1.169
   NADPH + H+ + 2-Dehydropantoate -> NADP + Pantoate  (cytosol)

Genes: P613_RS04080, P613_RS02710, P613_RS03515, P613_RS00045, P613_RS02605